Organism: Mus musculus
Category: Metabolite Pathway / Metabolic
Propagated by homology from SMP0024472

## Reactions
1. NADH + Dihydroxyacetone phosphate + Hydrogen Ion => NAD + Glycerol 3-phosphate; catalysed by Glycerol-3-phosphate dehydrogenase [NAD(+)], cytoplasmic (Gpd1)
2. gamma-Linolenoyl-CoA + Glycerol 3-phosphate => Coenzyme A + LPA(18:3(6Z,9Z,12Z)/0:0); catalysed by Glycerol-3-phosphate acyltransferase 1, mitochondrial (Gpam)
3. Transport: LPA(18:3(6Z,9Z,12Z)/0:0) [Mitochondrial Outer Membrane] => LPA(18:3(6Z,9Z,12Z)/0:0) [Endoplasmic Reticulum Membrane]
4. Eicosanoyl-CoA + LPA(18:3(6Z,9Z,12Z)/0:0) => Coenzyme A + PA(18:3(6Z,9Z,12Z)/20:0); catalysed by 1-acyl-sn-glycerol-3-phosphate acyltransferase beta (Agpat2)
5. Water + PA(18:3(6Z,9Z,12Z)/20:0) => DG(18:3(6Z,9Z,12Z)/20:0/0:0) + Phosphate; catalysed by Phosphatidate phosphatase LPIN1 (Lpin1)
6. DG(18:3(6Z,9Z,12Z)/20:0/0:0) + Osbondoyl-CoA => TG(18:3(6Z,9Z,12Z)/20:0/22:5(4Z,7Z,10Z,13Z,16Z)) + Coenzyme A; catalysed by Diacylglycerol O-acyltransferase 1 (Dgat1)

## Linked pathways
Glycolysis via Dihydroxyacetone phosphate

## Proteins
Diacylglycerol O-acyltransferase 1 (Dgat1, Q9Z2A7); Glycerol-3-phosphate acyltransferase 1, mitochondrial (Gpam, Q61586); Phosphatidate phosphatase LPIN1 (Lpin1, Q91ZP3); 1-acyl-sn-glycerol-3-phosphate acyltransferase beta (Agpat2, Q8K3K7); Glycerol-3-phosphate dehydrogenase [NAD(+)], cytoplasmic (Gpd1, P13707)

## Metabolites
Coenzyme A; DG(18:3(6Z,9Z,12Z)/20:0/0:0); Dihydroxyacetone phosphate; Eicosanoyl-CoA; Glycerol 3-phosphate; Hydrogen Ion; LPA(18:3(6Z,9Z,12Z)/0:0); NAD; NADH; Osbondoyl-CoA; PA(18:3(6Z,9Z,12Z)/20:0); Phosphate; TG(18:3(6Z,9Z,12Z)/20:0/22:5(4Z,7Z,10Z,13Z,16Z)); Water; gamma-Linolenoyl-CoA

## Description
A triglyceride (TG, triacylglycerol, TAG, or triacylglyceride) is an ester derived from glycerol and three fatty acids. Triglycerides are the main constituents of body fat in humans and other animals, as well as vegetable fat. They are also present in the blood to enable the bidirectional transference of adipose fat and blood glucose from the liver, and are a major component of human skin oils (Wikipedia). De novo biosynthesis of triglycerides is also known as the phosphatidic acid pathway, and it is mainly associated with the liver and adipose tissue. All membrane-localized enzymes are coloured dark green in the image. First, dihydroxyacetone phosphate (or glycerone phosphate) from glycolysis is used by the cytosolic enzyme glycerol-3-phosphate dehydrogenase [NAD(+)] to synthesize sn-glycerol 3-phosphate. Second, the mitochondrial outer membrane enzyme glycerol-3-phosphate acyltransferase esterifies an acyl-group to the sn-1 position of sn-glycerol 3-phosphate to form 1-acyl-sn-glycerol 3-phosphate (lysophosphatidic acid or LPA). The next three steps are localized to the endoplasmic reticulum membrane. The enzyme 1-acyl-sn-glycerol-3-phosphate acyltransferase converts LPA into phosphatidic acid (1,2-diacyl-sn-glycerol 3-phosphate) by esterifying an acyl-group to the sn-2 position of the glycerol backbone. Next, magnesium-dependent phosphatidate phosphatase catalyzes the conversion of phosphatidic acid into diacylglycerol. Last, the enzyme diacylglycerol O-acyltransferase synthesizes triacylglycerol from diacylglycerol and a fatty acyl-CoA.

## References
PMID 8944226, PMID 3027100, PMID 3755721, PMID 3015943, PMID 11792863, PMID 11138012, PMID 16141072

Pathway: De Novo Triacylglycerol Biosynthesis TG(18:3(6Z,9Z,12Z)/20:0/22:5(4Z,7Z,10Z,13Z,16Z)) (SMP0066928, PW067938)